One subsystem of iCTH775 (maranasgroup/iCTH669), a genome-scale metabolic model of an organism or community that the file does not name: 7 reactions and 10 genes.
The model file names no subsystems; reactions are grouped by the subsystem or pathway that their identifiers have in BiGG, VMH, KEGG or MetaCyc, so a group may be only a fragment of its pathway.

1. Methylmalate oxidoreductase (NAD), EC 1.1.1.85
   NAD_c + D erythro 3 Methylmalate c → 2 Oxobutyrate c + CO2_c + NADH_c  (cytosol)
   Genes: CLO1313_RS14645_CDS_1 [CLO1313_RS14645]

2. Acetolactate synthase, 2-Aceto-2-hydroxybutanoate forming, EC 2.2.1.6
   2 Hydroxyethyl ThPP c + 2 Oxobutyrate c → 2 Aceto 2 hydroxybutanoate c + TPP_c  (cytosol)
   Genes: CLO1313_RS00530_CDS_1 [CLO1313_RS00530] or CLO1313_RS00535_CDS_1 [CLO1313_RS00535] or CLO1313_RS01575_CDS_1 [CLO1313_RS01575] or GenBank_acetolactate_synthase,_large_subunit,_biosynthetic_type_2516 or GenBank_acetolactate_synthase,_small_subunit or GenBank_acetolactate_synthase,_large_subunit,_biosynthetic_type_2714

3. Ketol-acid reductoisomerase, EC 1.1.1.86, 5.4.99.3
   2 Aceto 2 hydroxybutanoate c ⇌ (R)-3-Hydroxy-3-methyl-2-oxopentanoate  (cytosol)
   Genes: GenBank_ketol__acid_reductoisomerase

4. Ketol-acid reductoisomerase, (R)-2,3-Dihydroxy-3-methylpentanoate forming, EC 1.1.1.86
   (R)-3-Hydroxy-3-methyl-2-oxopentanoate + H plus c + NADPH_c ⇌ 2 3 Dihydroxy 3 methylvalerate c + NADP_c  (cytosol)
   Genes: GenBank_ketol__acid_reductoisomerase

5. Ketol-acid reductoisomerase, (R)-2,3-Dihydroxy-3-methylbutanoate forming, EC 1.1.1.86
   2 3 Dihydroxy isovalerate c + NADP_c ⇌ 2 Oxo 3 hydroxyisovalerate c + H plus c + NADPH_c  (cytosol)
   Genes: GenBank_ketol__acid_reductoisomerase Closed in the default model.

6. Ketol-acid reductoisomerase,  3-Hydroxy-3-methyl-2-oxobutanoic acid forming, EC 1.1.1.86, 5.4.99.3
   ALCTT_c ⇌ 2 Oxo 3 hydroxyisovalerate c  (cytosol)
   Genes: GenBank_ketol__acid_reductoisomerase Closed in the default model.

7. (R)-2-Methylmalate hydro-lyase, EC 4.2.1.35
   Citramalate_c ⇌ Citraconate_c + H2O_c  (cytosol)
   Genes: CLO1313_RS14655_CDS_1 [CLO1313_RS14655] or CLO1313_RS14650_CDS_1 [CLO1313_RS14650]

Subsystem: Valine, leucine and isoleucine biosynthesis